Path2Models BMID000000141726: Biosynthesis of unsaturated fatty acids
Organism: Bacteroides thetaiotaomicron (strain ATCC 29148 / DSM 2079 / NCTC 10582 / E50 / VPI-5482)
5 reactions and 8 genes.
The model assigns no subsystems; reactions are grouped by the KEGG pathway of their KEGG reaction, so a group may be only a fragment of its pathway. Arrows are two-way because the pipeline did not curate directions.

1. R07765, EC 1.3.1.93
   H(+) + NADH(2-) + (2E)-Octadecenoyl-[acp] <=> Octadecanoyl-[acyl-carrier protein] + NAD(+)  (intracellular)
   Genes: BT_4188 or BT_1555

2. R07762, EC 2.3.1.179, 2.3.1.199, 2.3.1.41
   CO(2) + 3-Oxostearoyl-[acp] + holo-[acyl-carrier protein] <=> carboxyacetyl-[acyl-carrier protein] + palmitoyl-[acyl-carrier protein]  (intracellular)
   Genes: BT_3358

3. R07763, EC 1.1.1.100
   H(+) + 3-Oxostearoyl-[acp] + NADPH <=> 3-Hydroxyoctadecanoyl-[acp] + NADP(+)  (intracellular)
   Genes: BT_3771

4. R07759, EC 1.1.1.-, 1.1.1.211, 1.1.1.330
   H(+) + 3-oxooctadecanoyl-CoA(4-) + NADPH <=> 3-hydroxyoctadecanoyl-CoA(4-) + NADP(+)  (intracellular)
   Genes: BT_3771

5. Palmitoyl-CoA hydrolase, EC 3.1.2.2, 3.1.2.22
   H2O + palmitoyl-CoA <=> H(+) + palmitate + CoA  (intracellular)
   Genes: BT_0684 or BT_1226 or BT_2154 or BT_3550

Genes: BT_4188, BT_1555, BT_3358, BT_3771, BT_0684, BT_1226, BT_2154, BT_3550